One subsystem of AGORA2 Streptococcus pneumoniae PNI0006, a genome-scale metabolic model of Streptococcus pneumoniae PNI0006, version 2.01: 20 reactions and 21 genes.

1. Methyltransferase, EC 2.1.1.-
   5 Methyltetrahydropteroyltri L glutamate + S-Adenosyl-L-homocysteine + H+ <-> S-Adenosyl-L-methionine + Tetrahydropteroyltri L glutamate  (cytosol)
   Genes: PNI0006_RS05935

2. S-adenosylhomocysteine nucleosidase reversible, EC 3.2.2.9
   S-Adenosyl-L-homocysteine + H2O <-> Adenine + S-Ribosyl-L-homocysteine  (cytosol)
   Genes: PNI0006_RS07865 and PNI0006_RS07865

3. S-ribosylhomocysteine cleavage enzyme, EC 4.4.1.21
   S-Ribosyl-L-homocysteine -> 4,5-dihydroxy-2,3-pentanedione + L-homocysteine  (cytosol)
   Genes: PNI0006_RS04875

4. O-Acetyl-L-homoserine acetate-lyase, EC 2.5.1.49
   O-Acetyl-L-homoserine + Reduced thioredoxin + thiosulfate(2-) <-> Acetate + H+ + L-homocysteine + Sulfite + Oxidized thioredoxin  (cytosol)
   Genes: PNI0006_RS14505

5. cysteine synthase (Thiosulfate), EC 2.5.1.47
   O-Acetyl-L-serine + Reduced thioredoxin + thiosulfate(2-) <-> Acetate + L-cysteine + H+ + Sulfite + Oxidized thioredoxin  (cytosol)
   Genes: PNI0006_RS12730

6. Cysteine Desulfhydrase, EC 4.4.1.1
   L-cysteine + H2O -> Hydrogen sulfide + Ammonium + Pyruvate  (cytosol)
   Genes: PNI0006_RS06340

7. O-acetylhomoserine (thiol)-lyase, EC 2.5.1.49
   O-Acetyl-L-homoserine + Hydrogen sulfide -> Acetate + H+ + L-homocysteine  (cytosol)
   Genes: 1159088.3.1188.peg or 1159088.3.1189.peg

8. Cystathionine Beta-Synthase, EC 4.2.1.22
   L-homocysteine + L-serine -> L-cystathionine + H2O  (cytosol)
   Genes: 1159088.3.1988_5.peg

9. cystathionine b-lyase, EC 4.4.1.8
   L-cystathionine + H2O -> L-homocysteine + Ammonium + Pyruvate  (cytosol)
   Genes: 1159088.3.675_18.peg

10. 5 methyltetrahydropteroyltriglutamate homocysteine S methyltransferase, EC 2.1.1.14
   5 Methyltetrahydropteroyltri L glutamate + L-homocysteine -> L-methionine + Tetrahydropteroyltri L glutamate  (cytosol)
   Genes: 1159088.3.585_18.peg

11. Methionine Adenosyltransferase, EC 2.5.1.6
   ATP + H2O + L-methionine -> S-Adenosyl-L-methionine + phosphate + Diphosphate  (cytosol)
   Genes: PNI0006_RS06700

12. L-methionine-S-oxide reductase, reversible, EC 1.8.4.13, 1.8.4.14
   L-Methionine Sulfoxide + Reduced thioredoxin <-> H2O + L-methionine + Oxidized thioredoxin  (cytosol)
   Genes: PNI0006_RS09420 or PNI0006_RS06275

13. O-succinylhomoserine lyase reversible, EC 4.2.99.9
   L-cysteine + O-Succinyl-L-homoserine <-> L-cystathionine + H+ + Succinate  (cytosol)
   Genes: PNI0006_RS10185

14. cysteine synthase, EC 2.5.1.47
   O-Acetyl-L-serine + Hydrogen sulfide -> Acetate + L-cysteine + H+  (cytosol)
   Genes: 1159088.3.1988_5.peg

15. O-Acetyl-L-homoserine succinate-lyase (adding cysteine), EC 2.5.1.48
   O-Acetyl-L-homoserine + L-cysteine -> Acetate + L-cystathionine + H+  (cytosol)
   Genes: 1159088.3.1475.peg

16. O-succinylhomoserine lyase (H2S), irreversible, EC 4.2.99.9
   Hydrogen sulfide + O-Succinyl-L-homoserine -> H+ + L-homocysteine + Succinate  (cytosol)
   Genes: PNI0006_RS14505

17. homoserine O-succinyltransferase, EC 2.3.1.46
   L-homoserine + Succinyl-CoA -> CoA + O-Succinyl-L-homoserine  (cytosol)
   Genes: 1159088.3.1528.peg

18. O-succinylhomoserine lyase (elimination)
   H2O + O-Succinyl-L-homoserine -> 2-Oxobutanoate + H+ + Ammonium + Succinate  (cytosol)
   Genes: PNI0006_RS10185

19. Serine acetyltransferase (EC 2.3.1.30)
   Acetyl-CoA + L-serine -> O-Acetyl-L-serine + CoA  (cytosol)
   Genes: 1159088.3.1877_3.peg or 1159088.3.588_1.peg

20. L-Serine Ammonia-Lyase Ec:4.3.1.17
   L-serine -> Ammonium + Pyruvate  (cytosol)
   Genes: PNI0006_RS03795 and PNI0006_RS03790

Genes: PNI0006_RS05935, PNI0006_RS07865, 1159088.3.1188.peg, 1159088.3.1189.peg, PNI0006_RS14505, PNI0006_RS06340, 1159088.3.1988_5.peg, PNI0006_RS12730, 1159088.3.675_18.peg, 1159088.3.1528.peg, PNI0006_RS06700, 1159088.3.1475.peg, PNI0006_RS09420, PNI0006_RS06275, 1159088.3.585_18.peg, PNI0006_RS04875, 1159088.3.1877_3.peg, 1159088.3.588_1.peg, PNI0006_RS10185, PNI0006_RS03795, PNI0006_RS03790

Subsystem: Methionine and cysteine metabolism